Metabolic pathways - Caldithrix abyssi (part 5 of 7)
KEGG pathway caby01100
Organism: Caldithrix abyssi (Prokaryotes > Bacteria > Calditrichota > Caldithrix)
Projected from a reference pathway through KEGG orthologs, so not all of it need apply to this organism.

Further reactions
* L-Tyrosine <=> Tyramine. L-Tyrosine <=> Tyramine + CO2 (R00736, EC 4.1.1.28). Catalysed by aromatic-L-amino-acid/L-tryptophan decarboxylase: Cabys_2336.
* Ammonia <=> L-Glutamine. ATP + L-Glutamate + Ammonia <=> ADP + Orthophosphate + L-Glutamine (R00253, EC 6.3.1.2). Catalysed by glutamine synthetase: Cabys_2053, Cabys_2082.
* (2R)-O-Phospho-3-sulfolactate <=> (2R)-3-Sulfolactate. (2R)-O-Phospho-3-sulfolactate + H2O <=> (2R)-3-Sulfolactate + Orthophosphate (R05789, EC 3.1.3.71). Catalysed by 2-phosphosulfolactate phosphatase: comB (Cabys_2474).
* (2R)-3-Sulfolactate <=> 3-Sulfopyruvate. (2R)-3-Sulfolactate + NAD+ <=> 3-Sulfopyruvate + NADH + H+ (R07136, EC 1.1.1.37). Catalysed by malate dehydrogenase: mdh.
* N-Acetylornithine <=> L-Ornithine. N-Acetylornithine + H2O <=> Acetate + L-Ornithine (R00669, EC 3.5.1.16). Catalysed by acetylornithine deacetylase: Cabys_1736.
* Palmitoyl-CoA <=> 3-Dehydrosphinganine. Palmitoyl-CoA + L-Serine <=> 3-Dehydrosphinganine + CoA + CO2 (R01281, EC 2.3.1.50). Catalysed by serine palmitoyltransferase: Cabys_2751.
* Nitrate <=> Nitrite. Nitrite + Acceptor + H2O <=> Nitrate + Reduced acceptor (R00798, EC 1.7.99.-). Catalysed by nitrate reductase (cytochrome): Cabys_2563.
* Nitrate <=> Nitrite. 2 Ferrocytochrome + Nitrate <=> 2 Ferricytochrome + Nitrite + H2O (R03071, EC 1.9.6.1). Catalysed by nitrate reductase (cytochrome): Cabys_2563.
* GTP <=> (8S)-3',8-Cyclo-7,8-dihydroguanosine 5'-triphosphate. GTP + S-Adenosyl-L-methionine + Reduced acceptor <=> (8S)-3',8-Cyclo-7,8-dihydroguanosine 5'-triphosphate + 5'-Deoxyadenosine + L-Methionine + Acceptor (R09394, EC 4.1.99.22). Catalysed by GTP 3',8-cyclase: moaA (Cabys_2007), Cabys_2040.
* (8S)-3',8-Cyclo-7,8-dihydroguanosine 5'-triphosphate <=> Precursor Z. (8S)-3',8-Cyclo-7,8-dihydroguanosine 5'-triphosphate + H2O <=> Precursor Z + Diphosphate (R11372, EC 4.6.1.17). Catalysed by cyclic pyranopterin monophosphate synthase: Cabys_2009.
* Adenylated molybdopterin <=> Molybdoenzyme molybdenum cofactor. Adenylated molybdopterin + Molybdate <=> Molybdoenzyme molybdenum cofactor + AMP + H2O (R09735, EC 2.10.1.1). Catalysed by molybdopterin molybdotransferase: Cabys_2010.
* 3-Aminopropanal <=> beta-Alanine. 3-Aminopropanal + NAD+ + H2O <=> beta-Alanine + NADH + H+ (R00904, EC 1.2.1.3). Catalysed by aldehyde dehydrogenase (NAD+): Cabys_1691.
* Decaprenol phosphate + UDP-N-acetyl-D-glucosamine <=> GlcNAc-pyrophosphoryldecaprenol. UDP-N-acetyl-D-glucosamine + Decaprenol phosphate <=> UMP + GlcNAc-pyrophosphoryldecaprenol (R12075, EC 2.7.8.35). Catalysed by UDP-GlcNAc:undecaprenyl-phosphate/decaprenyl-phosphate GlcNAc-1-phosphate transferase: Cabys_3439.
* GDP-4-dehydro-6-deoxy-D-mannose <=> GDP-4-amino-4,6-dideoxy-alpha-D-mannose. GDP-4-amino-4,6-dideoxy-alpha-D-mannose + 2-Oxoglutarate <=> GDP-4-dehydro-6-deoxy-D-mannose + L-Glutamate (R10460, EC 2.6.1.102). Catalysed by perosamine synthetase: Cabys_1640.
* N-Acetyl-alpha-D-galactosamine 1-phosphate <=> UDP-N-acetyl-D-galactosamine. UTP + N-Acetyl-alpha-D-galactosamine 1-phosphate <=> Diphosphate + UDP-N-acetyl-D-galactosamine (R10183, EC 2.7.7.83). Catalysed by UDP-N-acetylglucosamine/UDP-N-acetylgalactosamine diphosphorylase: Cabys_1408.
* 1D-myo-Inositol 1,3,4-trisphosphate <=> D-myo-Inositol 3,4-bisphosphate. 1D-myo-Inositol 1,3,4-trisphosphate + H2O <=> D-myo-Inositol 3,4-bisphosphate + Orthophosphate (R03427, EC 3.1.3.57). Catalysed by 3'(2'), 5'-bisphosphate nucleotidase / inositol polyphosphate 1-phosphatase: Cabys_4010.
* 1D-myo-Inositol 3-phosphate <=> myo-Inositol. 1D-myo-Inositol 3-phosphate + H2O <=> myo-Inositol + Orthophosphate (R01187, EC 3.1.3.25). Catalysed by myo-inositol-1(or 4)-monophosphatase: Cabys_4009.
* N4-Acetylaminobutanal <=> 4-Acetamidobutanoate. N4-Acetylaminobutanal + NAD+ + H2O <=> 4-Acetamidobutanoate + NADH + H+ (R05050, EC 1.2.1.3). Catalysed by aldehyde dehydrogenase (NAD+): Cabys_1691.
* 5-Hydroxy-L-tryptophan <=> Serotonin. 5-Hydroxy-L-tryptophan <=> Serotonin + CO2 (R02701, EC 4.1.1.28). Catalysed by aromatic-L-amino-acid/L-tryptophan decarboxylase: Cabys_2336.
* 3,4-Dihydroxy-L-phenylalanine <=> Dopamine. 3,4-Dihydroxy-L-phenylalanine <=> Dopamine + CO2 (R02080, EC 4.1.1.28). Catalysed by aromatic-L-amino-acid/L-tryptophan decarboxylase: Cabys_2336.
* Sulfate <=> Adenylyl sulfate. ATP + Sulfate <=> Diphosphate + Adenylyl sulfate (R00529, EC 2.7.7.4). Catalysed by sulfate adenylyltransferase: Cabys_3759.
* Adenylyl sulfate <=> 3'-Phosphoadenylyl sulfate. ATP + Adenylyl sulfate <=> ADP + 3'-Phosphoadenylyl sulfate (R00509, EC 2.7.1.25). Catalysed by adenylylsulfate kinase: cysC (Cabys_3758).
* 1-Acyl-sn-glycerol 3-phosphate <=> Phosphatidate. Phosphatidate + CoA <=> 1-Acyl-sn-glycerol 3-phosphate + Acyl-CoA (R02241, EC 2.3.1.51). Catalysed by 1-acyl-sn-glycerol-3-phosphate acyltransferase: Cabys_719.
* 2,5-Dioxopentanoate <=> 2-Oxoglutarate. 2,5-Dioxopentanoate + NADP+ + H2O <=> 2-Oxoglutarate + NADPH + H+ (R00264, EC 1.2.1.3). Catalysed by aldehyde dehydrogenase (NAD+): Cabys_1691.
* dTDP-4-oxo-6-deoxy-D-glucose <=> dTDP-4-amino-4,6-dideoxy-D-galactose. dTDP-4-amino-4,6-dideoxy-D-galactose + 2-Oxoglutarate <=> dTDP-4-oxo-6-deoxy-D-glucose + L-Glutamate (R04438, EC 2.6.1.59). Catalysed by dTDP-4-amino-4,6-dideoxygalactose transaminase: Cabys_1094.
* Phenylpyruvate <=> L-Phenylalanine. L-Phenylalanine + 2-Oxoglutarate <=> Phenylpyruvate + L-Glutamate (R00694, EC 2.6.1.1, 2.6.1.9). Catalysed by aspartate aminotransferase: Cabys_115, Cabys_2586; histidinol-phosphate aminotransferase: hisC.
* Succinate semialdehyde <=> Succinate. Succinate semialdehyde + NAD+ + H2O <=> Succinate + NADH + H+ (R00713, EC 1.2.1.16). Catalysed by succinate-semialdehyde dehydrogenase / glutarate-semialdehyde dehydrogenase: Cabys_1891.
* Succinate semialdehyde <=> Succinate. Succinate semialdehyde + NADP+ + H2O <=> Succinate + NADPH + H+ (R00714, EC 1.2.1.16, 1.2.1.79). Catalysed by succinate-semialdehyde dehydrogenase / glutarate-semialdehyde dehydrogenase: Cabys_1891.
* alpha-D-Glucose 6-phosphate <=> D-Glucose 1-phosphate. D-Glucose 1-phosphate <=> alpha-D-Glucose 6-phosphate (R00959, EC 5.4.2.2). Catalysed by phosphomannomutase / phosphoglucomutase: Cabys_3279.
* L-Glutamate 5-semialdehyde <=> L-Glutamate. L-Glutamate 5-semialdehyde + NADP+ + H2O <=> L-Glutamate + NADPH + H+ (R13148, EC 1.2.1.88). Catalysed by 1-pyrroline-5-carboxylate dehydrogenase: Cabys_2873.
* N-Acylsphingosine <=> Glucosylceramide. UDP-glucose + N-Acylsphingosine <=> UDP + Glucosylceramide (R01497, EC 2.4.1.80). Catalysed by ceramide glucosyltransferase: Cabys_1351.
* UDP-N-acetyl-alpha-D-glucosamine <=> UDP-N-acetyl-D-mannosamine (R00420, EC 5.1.3.14). Catalysed by UDP-N-acetylglucosamine 2-epimerase (non-hydrolysing): Cabys_3453.
* Hexadecanoic acid <=> Palmitoyl-CoA. ATP + Hexadecanoic acid + CoA <=> AMP + Palmitoyl-CoA + Diphosphate (R01280, EC 6.2.1.3). Catalysed by long-chain-fatty-acid---CoA ligase: Cabys_2029, Cabys_2087, Cabys_2883, Cabys_315, Cabys_383, Cabys_4104, Cabys_585.
* Ubiquinone + NADH + H+ => Ubiquinol + NAD+. Ubiquinone + NADH + H+ + 4 H+ <=> Ubiquinol + NAD+ + 4 H+ (R11945, EC 7.1.1.2). Catalysed by NADH-quinone oxidoreductase subunit A: nuoA (Cabys_4056); NADH-quinone oxidoreductase subunit B: nuoB (Cabys_1530), nuoB (Cabys_4055), Cabys_785; NADH-quinone oxidoreductase subunit C: nuoC (Cabys_1529), Cabys_786; NADH-quinone oxidoreductase subunit D: nuoD (Cabys_1528), Cabys_787; NADH-quinone oxidoreductase subunit E: nuoE (Cabys_4053); NADH-quinone oxidoreductase subunit F: nuoF (Cabys_4052); NADH-quinone oxidoreductase subunit G: nuoG (Cabys_4051); NADH-quinone oxidoreductase subunit H: nuoH (Cabys_1527), nuoH (Cabys_4050); NADH-quinone oxidoreductase subunit I: nuoI (Cabys_1526), nuoI (Cabys_4049); NADH-quinone oxidoreductase subunit J: nouJ (Cabys_4048); NADH-quinone oxidoreductase subunit K: nuoK (Cabys_1524), nuoK (Cabys_4047); NADH-quinone oxidoreductase subunit L: nuoL (Cabys_1523), nuoL (Cabys_4046); NADH-quinone oxidoreductase subunit M: nuoM (Cabys_1522), nuoM (Cabys_4045); NADH-quinone oxidoreductase subunit N: nuoN (Cabys_1521), nuoN (Cabys_4044); NAD(P)H-quinone oxidoreductase subunit 3: nuoA (Cabys_1531); NAD(P)H-quinone oxidoreductase subunit 6: nuoJ (Cabys_1525); NADH-quinone oxidoreductase subunit C/D: nuoC_nuoD (Cabys_4054).
* D-Ribose 5-phosphate <=> 5-Phospho-alpha-D-ribose 1-diphosphate. ATP + D-Ribose 5-phosphate <=> AMP + 5-Phospho-alpha-D-ribose 1-diphosphate (R01049, EC 2.7.6.1). Catalysed by ribose-phosphate pyrophosphokinase: Cabys_4008.
* ADP + Orthophosphate <=> ATP + H2O. ATP + H2O <=> ADP + Orthophosphate (R00086, EC 3.6.1.15). Catalysed by nucleoside-triphosphatase: Cabys_2102.
* Plastoquinol + Oxidized plastocyanin => Plastoquinone + Reduced plastocyanin. Plastoquinol + 2 Oxidized plastocyanin + 2 H+ <=> Plastoquinone + 2 Reduced plastocyanin + 4 H+ (R03817, EC 7.1.1.6). Catalysed by cytochrome b6-f complex iron-sulfur subunit: Cabys_1258.
* D-Ribose 5-phosphate + D-Glyceraldehyde 3-phosphate + L-Glutamine <=> Pyridoxal phosphate. D-Ribose 5-phosphate + D-Glyceraldehyde 3-phosphate + L-Glutamine <=> Pyridoxal phosphate + L-Glutamate + 3 H2O + Orthophosphate (R10089, EC 4.3.3.6). Catalysed by pyridoxal 5'-phosphate synthase pdxS subunit: pdxS (Cabys_1933); pyridoxal 5'-phosphate synthase pdxT subunit: Cabys_1934.
* 2-Oxoadipate <=> Glutaryl-CoA. 2-Oxoadipate + CoA + NAD+ <=> Glutaryl-CoA + CO2 + NADH + H+ (R01933, EC 1.2.1.-). Catalysed by dihydrolipoyl dehydrogenase: Cabys_3799, Cabys_78; 2-oxoglutarate dehydrogenase E2 component (dihydrolipoamide succinyltransferase): Cabys_1912, Cabys_3507.
* Malonyl-[acyl-carrier protein] + Hexadecanoyl-[acp] <=> 3-Oxostearoyl-[acp]. Hexadecanoyl-[acp] + Malonyl-[acyl-carrier protein] <=> 3-Oxostearoyl-[acp] + Acyl-carrier protein + CO2 (R07762, EC 2.3.1.179). Catalysed by 3-oxoacyl-[acyl-carrier-protein] synthase II: Cabys_3455.
* 3-Oxostearoyl-[acp] <=> (3R)-3-Hydroxyoctadecanoyl-[acyl-carrier protein]. 3-Oxostearoyl-[acp] + NADPH + H+ <=> (3R)-3-Hydroxyoctadecanoyl-[acyl-carrier protein] + NADP+ (R07763, EC 1.1.1.100). Catalysed by 3-oxoacyl-[acyl-carrier protein] reductase: Cabys_2943, Cabys_3412, Cabys_3457, Cabys_573, Cabys_734.
* Octanoic acid <=> [Lipoyl-carrier protein E2]-N6-octanoyl-L-lysine. ATP + Octanoic acid + Lipoyl-carrier protein E2 <=> [Lipoyl-carrier protein E2]-N6-octanoyl-L-lysine + AMP + Diphosphate (R12429, EC 6.3.1.20). Catalysed by lipoate---protein ligase: Cabys_2251.
* Retinol <=> Retinal. Retinol + NAD+ <=> Retinal + NADH + H+ (R02124, EC 1.1.1.1). Catalysed by alcohol dehydrogenase, propanol-preferring: Cabys_2056.
* CoA <=> Acyl-carrier protein. CoA + Apo-[acyl-carrier protein] <=> Adenosine 3',5'-bisphosphate + Acyl-carrier protein (R01625, EC 2.7.8.-). Catalysed by 4'-phosphopantetheinyl transferase: Cabys_1382.
* Acetoacetyl-CoA <=> (S)-3-Hydroxybutanoyl-CoA. (S)-3-Hydroxybutanoyl-CoA + NADP+ <=> Acetoacetyl-CoA + NADPH + H+ (R01976, EC 1.1.1.157). Catalysed by 3-hydroxybutyryl-CoA dehydrogenase: Cabys_3013, Cabys_3464.
* (S)-3-Hydroxybutanoyl-CoA <=> (R)-3-Hydroxybutanoyl-CoA (R03276, EC 5.1.2.3). Catalysed by 3-hydroxyacyl-CoA dehydrogenase / enoyl-CoA hydratase / 3-hydroxybutyryl-CoA epimerase: Cabys_292.
* Propanoyl-CoA <=> Propanoyl phosphate. Propanoyl-CoA + Orthophosphate <=> Propanoyl phosphate + CoA (R00921, EC 2.3.1.8). Catalysed by phosphate acetyltransferase: Cabys_20.
* Propanoyl-CoA <=> 2-Methylacetoacetyl-CoA. Propanoyl-CoA + Acetyl-CoA <=> CoA + 2-Methylacetoacetyl-CoA (R00927, EC 2.3.1.16). Catalysed by acetyl-CoA acyltransferase: Cabys_291.
* Fumarate <=> L-Aspartate. L-Aspartate <=> Fumarate + Ammonia (R00490, EC 4.3.1.1). Catalysed by aspartate ammonia-lyase: Cabys_2095, Cabys_3687.
* L-Glutamate <=> L-Glutamine. L-Glutamine + H2O <=> L-Glutamate + Ammonia (R00256, EC 3.5.1.2, 6.3.5.5). Catalysed by carbamoyl-phosphate synthase large subunit: Cabys_3829; carbamoyl-phosphate synthase small subunit: carA; phosphoribosylformylglycinamidine synthase subunit PurQ / glutaminase: Cabys_3175.
* 2-Oxoglutaramate <=> 2-Oxoglutarate. 2-Oxoglutaramate + H2O <=> 2-Oxoglutarate + Ammonia (R00269, EC 3.5.1.3). Catalysed by omega-amidase: Cabys_3304.
* L-Glutamate <=> D-Glutamate (R00260, EC 5.1.1.3). Catalysed by glutamate racemase: Cabys_2197, murI (Cabys_796).
* 2-Oxoglutarate <=> L-Glutamate. 2 L-Glutamate + NADP+ <=> L-Glutamine + 2-Oxoglutarate + NADPH + H+ (R00114, EC 1.4.1.13). Catalysed by glutamate synthase (NADPH) large chain: Cabys_1739; glutamate synthase (NADPH) small chain: Cabys_1740, Cabys_788, Cabys_801.
* L-Glutamate <=> (S)-1-Pyrroline-5-carboxylate. (S)-1-Pyrroline-5-carboxylate + NAD+ + 2 H2O <=> L-Glutamate + NADH + H+ (R00707, EC 1.2.1.88). Catalysed by 1-pyrroline-5-carboxylate dehydrogenase: Cabys_2873.
* 2-Oxoglutarate <=> L-Glutamate. L-Glutamate + NAD+ + H2O <=> 2-Oxoglutarate + Ammonia + NADH + H+ (R00243, EC 1.4.1.2, 1.4.1.3). Catalysed by glutamate dehydrogenase: Cabys_1158; glutamate dehydrogenase (NAD(P)+): Cabys_1552.
* (4R)-4-Hydroxy-2-oxoglutarate <=> L-erythro-4-Hydroxyglutamate. L-erythro-4-Hydroxyglutamate + 2-Oxoglutarate <=> (4R)-4-Hydroxy-2-oxoglutarate + L-Glutamate (R05052, EC 2.6.1.1). Catalysed by aspartate aminotransferase: Cabys_115, Cabys_2586.
* L-erythro-4-Hydroxyglutamate <=> L-1-Pyrroline-3-hydroxy-5-carboxylate. L-1-Pyrroline-3-hydroxy-5-carboxylate + NAD+ + 2 H2O <=> L-erythro-4-Hydroxyglutamate + NADH + H+ (R04444, EC 1.2.1.88). Catalysed by 1-pyrroline-5-carboxylate dehydrogenase: Cabys_2873.
* L-erythro-4-Hydroxyglutamate <=> L-1-Pyrroline-3-hydroxy-5-carboxylate. L-1-Pyrroline-3-hydroxy-5-carboxylate + NADP+ + 2 H2O <=> L-erythro-4-Hydroxyglutamate + NADPH + H+ (R04445, EC 1.2.1.88). Catalysed by 1-pyrroline-5-carboxylate dehydrogenase: Cabys_2873.
* L-erythro-4-Hydroxyglutamate <=> L-4-Hydroxyglutamate semialdehyde. L-erythro-4-Hydroxyglutamate + NADH + H+ <=> L-4-Hydroxyglutamate semialdehyde + NAD+ + H2O (R05051, EC 1.2.1.88). Catalysed by 1-pyrroline-5-carboxylate dehydrogenase: Cabys_2873.
* (4R)-4-Hydroxy-2-oxoglutarate <=> L-erythro-4-Hydroxyglutamate. D-Aspartate + (4R)-4-Hydroxy-2-oxoglutarate <=> Oxaloacetate + L-erythro-4-Hydroxyglutamate (R05053, EC 2.6.1.21). Catalysed by D-alanine transaminase: Cabys_2967.
* Glycine <=> L-Threonine. L-Threonine <=> Glycine + Acetaldehyde (R00751, EC 4.1.2.48). Catalysed by threonine aldolase: Cabys_1773, Cabys_2383.
* Ammonia <=> Carbamoyl phosphate. ATP + Ammonia + HCO3- <=> ADP + Carbamoyl phosphate + H2O (R00150, EC 2.7.2.2). Catalysed by carbamate kinase: Cabys_3471.
* Acetate <=> Acetyl-CoA. ATP + Acetate + CoA <=> ADP + Acetyl-CoA + Orthophosphate (R00229, EC 6.2.1.13). Catalysed by acetate---CoA ligase (ADP-forming): Cabys_1346.
* Acetate <=> Acetyl adenylate. ATP + Acetate <=> Diphosphate + Acetyl adenylate (R00316, EC 6.2.1.1). Catalysed by acetyl-CoA synthetase: acsA.
* Acetyl adenylate <=> Acetyl-CoA. Acetyl adenylate + CoA <=> AMP + Acetyl-CoA (R00236, EC 6.2.1.1). Catalysed by acetyl-CoA synthetase: acsA.
* Acetaldehyde <=> Acetate. Acetaldehyde + NAD+ + H2O <=> Acetate + NADH + H+ (R00710, EC 1.2.1.3). Catalysed by aldehyde dehydrogenase (NAD+): Cabys_1691.
* alpha-D-Ribose 1,2-cyclic phosphate 5-phosphate <=> D-Ribose 1,5-bisphosphate. alpha-D-Ribose 1,2-cyclic phosphate 5-phosphate + H2O <=> D-Ribose 1,5-bisphosphate (R10205, EC 3.1.4.55). Catalysed by phosphoribosyl 1,2-cyclic phosphate phosphodiesterase: Cabys_3746.
* Acetyl phosphate <=> Acetate. Acetyl phosphate + H2O <=> Acetate + Orthophosphate (R00317, EC 3.6.1.7). Catalysed by acylphosphatase: Cabys_2421.
* Pyruvate <=> (R)-Lactate. (R)-Lactate + Acceptor <=> Pyruvate + Reduced acceptor (R00297, EC 1.1.99.6). Catalysed by D-lactate dehydrogenase: Cabys_1372.
* Pyruvate <=> (S)-Lactate. (S)-Lactate + NAD+ <=> Pyruvate + NADH + H+ (R00703, EC 1.1.1.27). Catalysed by L-lactate dehydrogenase: Cabys_704.
* Pyruvate <=> (R)-Lactate. (R)-Lactate + NAD+ <=> Pyruvate + NADH + H+ (R00704, EC 1.1.1.28). Catalysed by D-lactate dehydrogenase: Cabys_2730.
* L-Cysteate <=> 3-Sulfopyruvate. L-Cysteate + 2-Oxoglutarate <=> 3-Sulfopyruvate + L-Glutamate (R02433, EC 2.6.1.1). Catalysed by aspartate aminotransferase: Cabys_115, Cabys_2586.
* Pyruvate <=> D-Alanine. D-Alanine + 2-Oxoglutarate <=> Pyruvate + D-Glutamate (R01148, EC 2.6.1.21). Catalysed by D-alanine transaminase: Cabys_2967.
* D-Alanine <=> D-Alanyl-D-alanine. ATP + 2 D-Alanine <=> ADP + Orthophosphate + D-Alanyl-D-alanine (R01150, EC 6.3.2.4). Catalysed by D-alanine-D-alanine ligase: ddl (Cabys_1429).
* Pyruvate <=> D-Alanine. D-Amino acid + Pyruvate <=> 2-Oxo acid + D-Alanine (R01344, EC 2.6.1.21). Catalysed by D-alanine transaminase: Cabys_2967.
* D-Cysteine <=> Pyruvate. D-Cysteine + H2O <=> Hydrogen sulfide + Ammonia + Pyruvate (R01874, EC 4.4.1.15). Catalysed by D-cysteine desulfhydrase: Cabys_1659.
* 3-Sulfinylpyruvate <=> 3-Sulfino-L-alanine. 3-Sulfino-L-alanine + 2-Oxoglutarate <=> 3-Sulfinylpyruvate + L-Glutamate (R02619, EC 2.6.1.1). Catalysed by aspartate aminotransferase: Cabys_115, Cabys_2586.
* L-Cysteine + [Enzyme]-cysteine <=> [Enzyme]-S-sulfanylcysteine. [Enzyme]-cysteine + L-Cysteine <=> [Enzyme]-S-sulfanylcysteine + L-Alanine (R07460, EC 2.8.1.7). Catalysed by cysteine desulfurase: Cabys_2027, Cabys_391, Cabys_526.
* Mercaptopyruvate <=> L-Cysteine. L-Cysteine + 2-Oxoglutarate <=> Mercaptopyruvate + Glutamate (R00896, EC 2.6.1.1). Catalysed by aspartate aminotransferase: Cabys_115, Cabys_2586.
* Phosphoenolpyruvate <=> Pyruvate. Nucleoside triphosphate + Pyruvate <=> NDP + Phosphoenolpyruvate (R02320, EC 2.7.1.40). Catalysed by pyruvate kinase: Cabys_156.
* Oxaloacetate <=> L-Aspartate. L-Aspartate + H2O + Oxygen <=> Oxaloacetate + Ammonia + Hydrogen peroxide (R00357, EC 1.4.3.16). Catalysed by L-aspartate oxidase: Cabys_2438.
* Oxaloacetate <=> Pyruvate. Oxaloacetate + 2 Sodium cation <=> Pyruvate + CO2 + 2 Sodium cation (R12212, EC 7.2.4.2). Catalysed by carboxybiotin decarboxylase: Cabys_114.
* Glyoxylate <=> Glycolate. Glycolate + NAD+ <=> Glyoxylate + NADH + H+ (R00717, EC 1.1.1.26). Catalysed by glyoxylate reductase: Cabys_724.
* 2-Oxoglutarate <=> Succinyl-CoA. 2-Oxoglutarate + CoA + NAD+ <=> Succinyl-CoA + CO2 + NADH + H+ (R08549, EC 1.2.1.105). Catalysed by 2-oxoglutarate dehydrogenase E1 component: Cabys_1911; dihydrolipoyl dehydrogenase: Cabys_3799, Cabys_78; 2-oxoglutarate dehydrogenase E2 component (dihydrolipoamide succinyltransferase): Cabys_1912, Cabys_3507.
* D-Glutamate <=> D-Glutamine. D-Glutamine + H2O <=> D-Glutamate + Ammonia (R01579, EC 3.5.1.2). Catalysed by phosphoribosylformylglycinamidine synthase subunit PurQ / glutaminase: Cabys_3175.
* trans,trans-Farnesyl diphosphate <=> Squalene. 2 trans,trans-Farnesyl diphosphate + NADPH + H+ <=> Squalene + 2 Diphosphate + NADP+ (R06223, EC 2.5.1.21). Catalysed by farnesyl-diphosphate farnesyltransferase: Cabys_3345.
* 5'-Methylthioadenosine <=> 5'-S-Methyl-5'-thioinosine. 5'-Methylthioadenosine + H2O <=> 5'-S-Methyl-5'-thioinosine + Ammonia (R09660, EC 3.5.4.31). Catalysed by 5-methylthioadenosine/S-adenosylhomocysteine deaminase: Cabys_2744, mtaD (Cabys_588).
* 2-Methylpropanoyl-CoA <=> 2-Methylprop-2-enoyl-CoA. 2-Methylpropanoyl-CoA + Acceptor <=> 2-Methylprop-2-enoyl-CoA + Reduced acceptor (R02661, EC 1.3.8.5). Catalysed by short-chain 2-methylacyl-CoA dehydrogenase: Cabys_2853.
* 2-Methylprop-2-enoyl-CoA <=> (S)-3-Hydroxyisobutyryl-CoA. 2-Methylprop-2-enoyl-CoA + H2O <=> (S)-3-Hydroxyisobutyryl-CoA (R04224, EC 4.2.1.17). Catalysed by 3-hydroxyacyl-CoA dehydrogenase / enoyl-CoA hydratase / 3-hydroxybutyryl-CoA epimerase: Cabys_292.
* (S)-3-Hydroxyisobutyrate <=> (S)-Methylmalonate semialdehyde. (S)-3-Hydroxyisobutyrate + NAD+ <=> (S)-Methylmalonate semialdehyde + NADH + H+ (R05066, EC 1.1.1.31). Catalysed by 3-hydroxyisobutyrate dehydrogenase: Cabys_793.
* (S)-Methylmalonate semialdehyde <=> Methylmalonate. (S)-Methylmalonate semialdehyde + NAD+ + H2O <=> Methylmalonate + NADH + H+ (R03869, EC 1.2.1.3). Catalysed by aldehyde dehydrogenase (NAD+): Cabys_1691.
* D-Phenylalanine <=> Phenylpyruvate. D-Phenylalanine + 2-Oxoglutarate <=> Phenylpyruvate + D-Glutamate (R01582, EC 2.6.1.21). Catalysed by D-alanine transaminase: Cabys_2967.
* L-Phenylalanine <=> 2-Phenylacetamide. L-Phenylalanine + Oxygen <=> 2-Phenylacetamide + CO2 (R00698, EC 1.11.1.21). Catalysed by catalase-peroxidase: katG (Cabys_410).
* L-Phenylalanine <=> Phenethylamine. L-Phenylalanine <=> Phenethylamine + CO2 (R00699, EC 4.1.1.28). Catalysed by aromatic-L-amino-acid/L-tryptophan decarboxylase: Cabys_2336.
* Mandelonitrile <=> Prunasin. Prunasin + H2O <=> Mandelonitrile + D-Glucose (R02558, EC 3.2.1.21). Catalysed by beta-glucosidase: Cabys_1968, Cabys_2101; beta-glucosidase: Cabys_1350.
* Prunasin <=> Amygdalin. Prunasin + D-Glucose <=> Amygdalin + H2O (R02985, EC 3.2.1.21). Catalysed by beta-glucosidase: Cabys_1968, Cabys_2101; beta-glucosidase: Cabys_1350.
* Quercetin <=> Isoquercitrin. Isoquercitrin + H2O <=> Quercetin + beta-D-Glucose (R13065, EC 3.2.1.21). Catalysed by beta-glucosidase: Cabys_1968, Cabys_2101; beta-glucosidase: Cabys_1350.
* Ferulate <=> Feruloyl-CoA. Ferulate + CoA + ATP <=> Feruloyl-CoA + Products of ATP breakdown (R05744, EC 6.2.1.34). Catalysed by trans-feruloyl-CoA synthase: Cabys_2946.
* 4-Coumaryl alcohol <=> p-Hydroxyphenyl lignin (R04007, EC 1.11.1.21). Catalysed by catalase-peroxidase: katG.
* Coniferyl alcohol <=> Guaiacyl lignin (R02596, EC 1.11.1.21). Catalysed by catalase-peroxidase: katG.
* Sinapyl alcohol <=> Syringyl lignin (R03919, EC 1.11.1.21). Catalysed by catalase-peroxidase: katG.
* Itaconate <=> Itaconyl-CoA. ATP + Itaconate + CoA <=> ADP + Orthophosphate + Itaconyl-CoA (R02404, EC 6.2.1.5). Catalysed by succinyl-CoA synthetase alpha subunit: Cabys_3467; succinyl-CoA synthetase beta subunit: sucC.
* Glycerone phosphate <=> Methylglyoxal. Glycerone phosphate <=> Methylglyoxal + Orthophosphate (R01016, EC 4.2.3.3). Catalysed by methylglyoxal synthase: mgsA (Cabys_85).
* D-Fructose 6-phosphate <=> D-Fructose 1,6-bisphosphate. Diphosphate + D-Fructose 6-phosphate <=> Orthophosphate + D-Fructose 1,6-bisphosphate (R00764, EC 2.7.1.90). Catalysed by ATP-dependent phosphofructokinase / diphosphate-dependent phosphofructokinase: pfp, pfkA.
* GTP <=> Guanosine 3'-diphosphate 5'-triphosphate. ATP + GTP <=> AMP + Guanosine 3'-diphosphate 5'-triphosphate (R00429, EC 2.7.6.5). Catalysed by GTP diphosphokinase / guanosine-3',5'-bis(diphosphate) 3'-diphosphatase: Cabys_2776; GTP pyrophosphokinase: Cabys_3772.
* Guanosine 3'-diphosphate 5'-triphosphate <=> Guanosine 3',5'-bis(diphosphate). Guanosine 3'-diphosphate 5'-triphosphate + H2O <=> Guanosine 3',5'-bis(diphosphate) + Orthophosphate (R03409, EC 3.6.1.11, 3.6.1.40). Catalysed by exopolyphosphatase / guanosine-5'-triphosphate,3'-diphosphate pyrophosphatase: Cabys_2975.
* Guanosine 3',5'-bis(diphosphate) <=> GDP. Guanosine 3',5'-bis(diphosphate) + H2O <=> GDP + Diphosphate (R00336, EC 3.1.7.2). Catalysed by GTP diphosphokinase / guanosine-3',5'-bis(diphosphate) 3'-diphosphatase: Cabys_2776.
* GDP <=> GTP. GTP + Pyruvate <=> GDP + Phosphoenolpyruvate (R00430, EC 2.7.1.40). Catalysed by pyruvate kinase: Cabys_156.
* GTP <=> 3',5'-Cyclic GMP. GTP <=> 3',5'-Cyclic GMP + Diphosphate (R00434, EC 4.6.1.1). Catalysed by adenylate cyclase: Cabys_147, Cabys_2059; adenylate cyclase, class 2: Cabys_116.
* Guanine <=> GMP. GMP + Diphosphate <=> Guanine + 5-Phospho-alpha-D-ribose 1-diphosphate (R01229, EC 2.4.2.8). Catalysed by hypoxanthine phosphoribosyltransferase: Cabys_3741.
* Xanthine <=> Xanthosine 5'-phosphate. Xanthosine 5'-phosphate + Diphosphate <=> Xanthine + 5-Phospho-alpha-D-ribose 1-diphosphate (R02142, EC 2.4.2.8). Catalysed by hypoxanthine phosphoribosyltransferase: Cabys_3741.
* Xanthosine 5'-phosphate <=> Xanthosine. Xanthosine 5'-phosphate + H2O <=> Xanthosine + Orthophosphate (R02719, EC 3.1.3.5). Catalysed by 5'/3'-nucleotidase: surE.
* Xanthosine <=> Xanthine. Xanthosine + Orthophosphate <=> Xanthine + alpha-D-Ribose 1-phosphate (R02297, EC 2.4.2.1). Catalysed by purine-nucleoside phosphorylase: Cabys_143, Cabys_1618.
* dGTP <=> dGMP. dGTP + H2O <=> dGMP + Diphosphate (R01855, EC 3.6.1.-). Catalysed by XTP/dITP diphosphohydrolase: Cabys_3845.
* dGTP <=> Deoxyguanosine. dGTP + H2O <=> Deoxyguanosine + Triphosphate (R01856, EC 3.1.5.1). Catalysed by dGTPase: Cabys_1241.
* Deoxyguanosine <=> dGMP. dGMP + H2O <=> Deoxyguanosine + Orthophosphate (R01968, EC 3.1.3.5). Catalysed by 5'/3'-nucleotidase: surE.
* Deoxyguanosine <=> Guanine. Deoxyguanosine + Orthophosphate <=> Guanine + 2-Deoxy-D-ribose 1-phosphate (R01969, EC 2.4.2.1). Catalysed by purine-nucleoside phosphorylase: Cabys_143, Cabys_1618.
* Tetrahydrofolate <=> Folinic acid. Folinic acid + L-Glutamate <=> Tetrahydrofolate + N-Formyl-L-glutamate (R03189, EC 2.1.2.5). Catalysed by glutamate formiminotransferase / formiminotetrahydrofolate cyclodeaminase: Cabys_2265.
* 5,10-Methenyltetrahydrofolate <=> 5-Formiminotetrahydrofolate. 5-Formiminotetrahydrofolate + H+ <=> 5,10-Methenyltetrahydrofolate + Ammonia (R02302, EC 4.3.1.4). Catalysed by glutamate formiminotransferase / formiminotetrahydrofolate cyclodeaminase: Cabys_2265.
* Tetrahydrofolate <=> 10-Formyltetrahydrofolate. L-Methionyl-tRNA + 10-Formyltetrahydrofolate <=> Tetrahydrofolate + N-Formylmethionyl-tRNA (R03940, EC 2.1.2.9). Catalysed by methionyl-tRNA formyltransferase: Cabys_2683.
* Tetrahydrofolate <=> 5,10-Methenyltetrahydrofolate. 5'-Phosphoribosylglycinamide + 5,10-Methenyltetrahydrofolate + H2O <=> 5'-Phosphoribosyl-N-formylglycinamide + Tetrahydrofolate (R04326, EC 2.1.2.2). Catalysed by phosphoribosylglycinamide formyltransferase 1: purN.
* L-Methionine <=> Methanethiol. O-Acetyl-L-homoserine + Methanethiol <=> L-Methionine + Acetate (R00651, EC 2.5.1.49). Catalysed by O-acetylhomoserine (thiol)-lyase: Cabys_1061.
* Hydrogen sulfide <=> Thiosulfate. Thiosulfate + Menaquinol <=> Sulfite + Hydrogen sulfide + Menaquinone (R10149, EC 1.8.5.5). Catalysed by thiosulfate reductase / polysulfide reductase chain A: Cabys_1269.
* Adenylyl sulfate <=> P1,P4-Bis(5'-adenosyl)tetraphosphate. Adenylyl sulfate + ATP <=> Sulfate + P1,P4-Bis(5'-adenosyl)tetraphosphate (R01618, EC 2.7.7.53). Catalysed by ATP adenylyltransferase: Cabys_336.
* AMP <=> Adenine. AMP + H2O <=> Adenine + D-Ribose 5-phosphate (R00182, EC 3.2.2.4). Catalysed by AMP nucleosidase: Cabys_1543.
* Adenosine <=> Adenine. Adenosine + Orthophosphate <=> Adenine + alpha-D-Ribose 1-phosphate (R01561, EC 2.4.2.1). Catalysed by purine-nucleoside phosphorylase: Cabys_143, Cabys_1618; purine-nucleoside/S-methyl-5'-thioadenosine phosphorylase / adenosine deaminase: Cabys_754.
* AMP <=> Adenine. AMP + Diphosphate <=> Adenine + 5-Phospho-alpha-D-ribose 1-diphosphate (R00190, EC 2.4.2.7). Catalysed by adenine phosphoribosyltransferase: apt (Cabys_2420).
* P1,P4-Bis(5'-adenosyl)tetraphosphate <=> ADP. ADP + ATP <=> Orthophosphate + P1,P4-Bis(5'-adenosyl)tetraphosphate (R00126, EC 2.7.7.53). Catalysed by ATP adenylyltransferase: Cabys_336.
* ATP <=> 3',5'-Cyclic AMP. ATP <=> 3',5'-Cyclic AMP + Diphosphate (R00089, EC 4.6.1.1). Catalysed by adenylate cyclase: Cabys_147, Cabys_2059; adenylate cyclase, class 2: Cabys_116.
* dATP <=> dADP. dATP + Pyruvate <=> dADP + Phosphoenolpyruvate (R01138, EC 2.7.1.40). Catalysed by pyruvate kinase: Cabys_156.
* dADP <=> dAMP. ATP + dAMP <=> ADP + dADP (R01547, EC 2.7.4.3). Catalysed by adenylate kinase: adk.
* dAMP <=> Deoxyadenosine. dAMP + H2O <=> Deoxyadenosine + Orthophosphate (R02088, EC 3.1.3.5). Catalysed by 5'/3'-nucleotidase: surE.
* Deoxyadenosine <=> Adenine. Deoxyadenosine + Orthophosphate <=> Adenine + 2-Deoxy-D-ribose 1-phosphate (R02557, EC 2.4.2.1). Catalysed by purine-nucleoside phosphorylase: Cabys_143, Cabys_1618.
* dAMP <=> Deoxyadenosine. ATP + Deoxyadenosine <=> ADP + dAMP (R02089, EC 2.7.1.76). Catalysed by deoxyadenosine/deoxycytidine kinase: Cabys_937.
* L-Methionine <=> Methanethiol. L-Methionine + H2O <=> Methanethiol + Ammonia + 2-Oxobutanoate (R00654, EC 4.4.1.11). Catalysed by methionine-gamma-lyase: Cabys_1339, Cabys_1806.
* L-Methionine <=> L-Methionine S-oxide. L-Methionine + Thioredoxin disulfide + H2O <=> L-Methionine S-oxide + Thioredoxin (R02025, EC 1.8.4.14). Catalysed by L-methionine (R)-S-oxide reductase: Cabys_2384.
* Cob(I)yrinate a,c diamide <=> Adenosyl cobyrinate a,c diamide. Cob(I)yrinate a,c diamide + ATP <=> Adenosyl cobyrinate a,c diamide + Triphosphate (R05220, EC 2.5.1.17). Catalysed by cob(I)alamin adenosyltransferase: Cabys_3124; cob(I)alamin adenosyltransferase: Cabys_354.
